1262836.0 (lanl/friendlyNets): Purine metabolism
Organism: Clostridium sp. CAG:75
54 reactions and 39 genes.
The model file names no subsystems; reactions are grouped by the subsystem or pathway that their identifiers have in BiGG, VMH, KEGG or MetaCyc, so a group may be only a fragment of its pathway.

- XTP + H2O → XMP + PPi + 2 H+ in the cytosol. XTP pyrophosphohydrolase (EC 3.6.1.-, 3.6.1.19, 3.6.1.66), encoded by CCZ54303.1.
- H2O + ATP + L-Glutamine + XMP → PPi + AMP + L-Glutamate + 3 H+ + GMP in the cytosol. Xanthosine-5'-phosphate:L-glutamine amido-ligase (AMP-forming) (EC 6.3.5.2), encoded by CCZ55539.1 or CCZ55539.1.
- GMP + H2O → Guanosine + Phosphate in the cytosol. Guanosine 5'-monophosphate phosphohydrolase (EC 3.1.3.5), encoded by CCZ55219.1.
- Phosphate + Guanosine ⇌ Guanine + Ribose 1-phosphate in the cytosol. guanosine:phosphate alpha-D-ribosyltransferase (EC 2.4.2.1, 2.4.2.15), encoded by CCZ54597.1.
- PRPP + Guanine → PPi + H+ + GMP in the cytosol. GMP:diphosphate 5-phospho-alpha-D-ribosyltransferase (EC 2.4.2.22, 2.4.2.7, 2.4.2.8), encoded by CCZ53554.1.
- ATP + H+ + GMP ⇌ ADP + GDP in the cytosol. ATP:GMP phosphotransferase (EC 2.7.4.8), encoded by CCZ52428.1.
- Phosphate + Deoxyguanosine ⇌ Guanine + deoxyribose-1-phosphate in the cytosol. Deoxyguanosine:orthophosphate ribosyltransferase (EC 2.4.2.1, 2.4.2.4), encoded by CCZ54597.1.
- Deoxyadenosine + Phosphate ⇌ Adenine + deoxyribose-1-phosphate in the cytosol. Deoxyadenosine:orthophosphate ribosyltransferase (EC 2.4.2.1), encoded by CCZ54597.1.
- H2O + H+ + Adenine → NH3 + HYXN in the cytosol. Adenine aminohydrolase (EC 3.5.4.2), encoded by CCZ55609.1.
- PRPP + HYXN → IMP + PPi + H+ in the cytosol. IMP:diphosphate phospho-D-ribosyltransferase (EC 2.4.2.8), encoded by CCZ53554.1.
- GTP + L-Aspartate + IMP → Phosphate + GDP + 2 H+ + Adenylosuccinate in the cytosol. IMP:L-aspartate ligase (GDP-forming) (EC 6.3.4.4), encoded by CCZ55508.1.
- Adenylosuccinate ⇌ Fumarate + AMP in the cytosol. N6-(1,2-dicarboxyethyl)AMP AMP-lyase (fumarate-forming) (EC 4.3.2.2), encoded by CCZ55509.1 or CCZ55509.1.
- SAICAR ⇌ H+ + Fumarate + AICAR in the cytosol. 1-(5'-Phosphoribosyl)-5-amino-4-(N-succinocarboxamide)-imidazole AMP-lyase (EC 4.3.2.2), encoded by CCZ55509.1.
- H2O + IMP → Phosphate + Inosine in the cytosol. Inosine 5'-monophosphate phosphohydrolase (EC 3.1.3.5, 3.1.3.99), encoded by CCZ55219.1.
- Phosphate + Inosine ⇌ Ribose 1-phosphate + HYXN in the cytosol. inosine:phosphate alpha-D-ribosyltransferase (EC 2.4.2.1, 2.4.2.15), encoded by CCZ54597.1.
- Deoxyinosine + Phosphate ⇌ HYXN + deoxyribose-1-phosphate in the cytosol. Deoxyinosine:orthophosphate ribosyltransferase (EC 2.4.2.1, 2.4.2.4), encoded by CCZ54597.1.
- Adenosine + Phosphate ⇌ Adenine + Ribose 1-phosphate in the cytosol. Adenosine:phosphate alpha-D-ribosyltransferase (EC 2.4.2.1), encoded by CCZ54597.1.
- ribose-5-phosphate + Adenine → H2O + AMP in the cytosol. AMP phosphoribohydrolase (EC 3.2.2.4), no gene assigned.
- Phosphate + Xanthosine ⇌ XAN + Ribose 1-phosphate in the cytosol. Xanthosine:orthophosphate ribosyltransferase (EC 2.4.2.-, 2.4.2.1), encoded by CCZ54597.1.
- PRPP + XAN → PPi + H+ + XMP in the cytosol. XMP:pyrophosphate phosphoribosyltransferase (EC 2.4.2.22, 2.4.2.8), encoded by CCZ51697.1.
- H2O + XMP → Xanthosine + Phosphate in the cytosol. Xanthosine 5'-phosphate phosphohydrolase (EC 3.1.3.5), encoded by CCZ55219.1.
- H2O + NAD + IMP ⇌ NADH + H+ + XMP in the cytosol. IMP:NAD+ oxidoreductase (EC 1.1.1.205), encoded by CCZ55004.1.
- H2O + IMP ⇌ FAICAR in the cytosol. IMP 1,2-hydrolase (decyclizing) (EC 2.1.2.3, 3.5.4.10), encoded by CCZ52689.1.
- NH3 + IMP → H2O + AMP + H+ in the cytosol. AMP aminohydrolase (EC 3.5.4.17, 3.5.4.6), no gene assigned.
- Guanosine 3',5'-bis(diphosphate) + H2O → PPi + GDP in the cytosol. guanosine-3',5'-bis(diphosphate) 3'-diphosphohydrolase (EC 3.1.7.2), encoded by CCZ55391.1 or CCZ55392.1.
- ITP + H2O → PPi + 2 H+ + IMP in the cytosol. Inosine 5'-triphosphate pyrophosphohydrolase (EC 3.6.1.-, 3.6.1.19, 3.6.1.8), encoded by CCZ54303.1.
- ATP + AMP + H+ ⇌ 2 ADP in the cytosol. ATP:AMP phosphotransferase (EC 2.7.4.3), encoded by CCZ52952.1.
- dGMP + H2O → Deoxyguanosine + Phosphate in the cytosol. 2'-Deoxyguanosine 5'-monophosphate phosphohydrolase (EC 3.1.3.5), encoded by CCZ55219.1.
- GTP + trdrd → H2O + dGTP + trdox in the cytosol. 2'-Deoxyguanosine 5'-triphosphate:oxydized-thioredoxin 2'-oxidoreductase (EC 1.17.4.2), encoded by CCZ55439.1 or CCZ51775.1.
- dGTP + Pyruvate ⇌ dGDP + Phosphoenolpyruvate + H+ in the cytosol. dGTP:pyruvate 2-O-phosphotransferase (EC 2.7.1.40), encoded by CCZ53778.1.
- Pyruvate + dATP ⇌ Phosphoenolpyruvate + H+ + dADP in the cytosol. dATP:pyruvate 2-O-phosphotransferase (EC 2.7.1.40), encoded by CCZ53778.1.
- dAMP + ATP + H+ ⇌ ADP + dADP in the cytosol. ATP:dAMP phosphotransferase (EC 2.7.4.11, 2.7.4.3), encoded by CCZ52952.1.
- ATP + H+ + dGMP ⇌ ADP + dGDP in the cytosol. ATP:(d)GMP phosphotransferase (EC 2.7.4.12, 2.7.4.8), encoded by CCZ52428.1.
- H2O + L-Glutamine + PRPP → 5-Phosphoribosylamine + PPi + L-Glutamate + H+ in the cytosol. 5-phosphoribosylamine:diphosphate phospho-alpha-D-ribosyltransferase (glutamate-amidating) (EC 2.4.2.14), encoded by CCZ53588.1 or CCZ55510.1.
- ATP + Glycine + 5-Phosphoribosylamine → ADP + Phosphate + H+ + GAR in the cytosol. 5-Phospho-D-ribosylamine:glycine ligase (ADP-forming) (EC 6.3.4.13), encoded by CCZ52686.1.
- 10-Formyltetrahydrofolate + GAR ⇌ H+ + Tetrahydrofolate + N-Formyl-GAR in the cytosol. 10-Formyltetrahydrofolate:5'-phosphoribosylglycinamide formyltransferase (EC 2.1.2.2), encoded by CCZ52685.1.
- H2O + ATP + L-Glutamine + N-Formyl-GAR → ADP + Phosphate + L-Glutamate + H+ + 5'-Phosphoribosylformylglycinamidine in the cytosol. 5'-Phosphoribosylformylglycinamide:L-glutamine amido-ligase (ADP-forming) (EC 6.3.5.3), encoded by (CCZ52638.1 or CCZ52639.1) and (CCZ52638.1 or CCZ52639.1).
- 5'-Phosphoribosylformylglycinamidine + ATP → AIR + ADP + Phosphate + H+ in the cytosol. 2-(Formamido)-N1-(5-phosphoribosyl)acetamidine cyclo-ligase (ADP-forming) (EC 6.3.3.1), encoded by CCZ52683.1 or CCZ52684.1.
- AppppA + H2O ⇌ ATP + AMP + H+ in the cytosol. P1,P4-bis(5'-adenosyl)-tetraphosphate adenylohydrolase (EC 3.6.1.17, 3.6.1.61), encoded by CCZ51795.1.
- 5-phosphoribosyl-5-carboxyaminoimidazole ⇌ 5'-Phosphoribosyl-4-carboxy-5-aminoimidazole in the cytosol. 5-carboxyamino-1-(5-phospho-D-ribosyl)imidazole carboxymutase (EC 5.4.99.18), encoded by CCZ52543.1.
- 5'-Phosphoribosyl-4-carboxy-5-aminoimidazole + ATP + L-Aspartate → SAICAR + ADP + Phosphate + H+ in the cytosol. 1-(5-Phosphoribosyl)-5-amino-4-carboxyimidazole:L-aspartate ligase (ADP-forming) (EC 6.3.2.6), encoded by CCZ53889.1.
- ATP + Sulfate → PPi + APS in the cytosol. ATP:sulfate adenylyltransferase (EC 2.7.7.4), encoded by CCZ51910.1 or CCZ51909.1 or CCZ51908.1.
- ATP + APS → 3-phosphoadenylylsulfate + ADP + H+ in the cytosol. ATP:adenylylsulfate 3'-phosphotransferase (EC 2.7.1.25), encoded by CCZ51908.1.
- Pyruvate + GTP → GDP + Phosphoenolpyruvate + H+ in the cytosol. GTP:pyruvate 2-O-phosphotransferase (EC 2.7.1.40), encoded by CCZ53778.1.
- ATP + GTP → Guanosine 5'-triphosphate,3'-diphosphate + AMP + 2 H+ in the cytosol. ATP:GTP 3'-diphosphotransferase (EC 2.7.6.5), encoded by CCZ55536.1 or CCZ51847.1 or CCZ55391.1 or CCZ55392.1.
- ATP → cAMP + PPi + H+ in the cytosol. ATP diphosphate-lyase (cyclizing; 3',5'-cyclic-AMP-forming) (EC 4.6.1.1), encoded by CCZ53637.1 or CCZ53519.1.
- H2O + GTP → Phosphate + GDP + H+ in the cytosol. GTP phosphohydrolase (vesicle-releasing) (EC 3.6.1.15, 3.6.1.5, 3.6.5.1), encoded by CCZ52061.1.
- H2O + dAMP → Phosphate + Deoxyadenosine in the cytosol. 2'-Deoxyadenosine 5'-monophosphate phosphohydrolase (EC 3.1.3.5), encoded by CCZ55219.1.
- GDP + trdrd → H2O + dGDP + trdox in the cytosol. 2'-Deoxyguanosine 5'-diphosphate:oxidized-thioredoxin 2'-oxidoreductase (EC 1.17.4.1), encoded by CCZ51724.1.
- ATP + CO2 + NH3 ⇌ ADP + 2 H+ + Carbamoylphosphate in the cytosol. ATP:carbamate phosphotransferase (EC 2.7.2.2), encoded by CCZ52423.1.
- dITP + H2O → dIMP + PPi + 2 H+ in the cytosol. 2'-Deoxyinosine-5'-triphosphate pyrophosphohydrolase (EC 3.6.1.-, 3.6.1.19), encoded by CCZ54303.1.
- ATP + trdrd → H2O + dATP + trdox in the cytosol. 2'-Deoxyadenosine 5'-triphosphate:oxydized-thioredoxin 2'-oxidoreductase (EC 1.17.4.2), encoded by CCZ55439.1 or CCZ51775.1.
- 5-Hydroxy-2-oxo-4-ureido-2,5-dihydro-1H-imidazole-5-carboxylate → (R)-Allantoin + CO2 in the cytosol. rxn04457, no gene assigned.
- ATP + GDP → ADP + GTP in the cytosol. ATP:GDP phosphotransferase (EC 2.7.4.6), no gene assigned.

Genes: CCZ53554.1, CCZ54597.1, CCZ55509.1, CCZ54303.1, CCZ51908.1, CCZ55391.1, CCZ55392.1, CCZ52952.1, CCZ55609.1, CCZ55219.1, CCZ53778.1, CCZ55539.1, CCZ55439.1, CCZ51775.1, CCZ53588.1, CCZ55510.1, CCZ55508.1, CCZ52428.1, CCZ51795.1, CCZ53889.1, CCZ51697.1, CCZ52689.1, CCZ52543.1, CCZ52686.1, CCZ51910.1, CCZ51909.1, CCZ55536.1, CCZ51847.1, CCZ53637.1, CCZ53519.1, CCZ52683.1, CCZ52684.1, CCZ55004.1, CCZ52061.1, CCZ52638.1, CCZ52639.1, CCZ51724.1, CCZ52423.1, CCZ52685.1